EMBL GEMs Robinsoniella peoriensis WT: Transport
Organism: Robinsoniella peoriensis WT
84 reactions and 122 genes.
The model file names no subsystems; reactions are grouped by the subsystem or pathway that their identifiers have in BiGG, VMH, KEGG or MetaCyc, so a group may be only a fragment of its pathway.

- H+ [extracellular space] + 2 Hydroxymethyl phenol [extracellular space] <=> H+ [cytosol] + 2 Hydroxymethyl phenol [cytosol]. 2  hydroxymethyl phenol transport inout via proton symport, no gene assigned.
- H+ [extracellular space] + 2-Phosphoglycolate [extracellular space] <=> 2-Phosphoglycolate [cytosol] + H+ [cytosol]. 2 Phosphoglycolate transport inout via proton symport, no gene assigned.
- 5-Methylthio-D-ribose [extracellular space] + H+ [extracellular space] <=> 5-Methylthio-D-ribose [cytosol] + H+ [cytosol]. 5 Methylthio D ribose transport inout via proton symport, no gene assigned.
- Phosphoenolpyruvate [cytosol] + N-Acetyl-D-glucosamine [extracellular space] => N-Acetyl-D-glucosamine 6-phosphate [cytosol] + Pyruvate [cytosol]. N-Acetyl-D-glucosamine transport via PEP:Pyr PTS, encoded by WP_027296246.1.
- ATP [cytosol] + H2O [cytosol] + L-Arabinose [extracellular space] => ADP [cytosol] + L-Arabinose [cytosol] + H+ [cytosol] + Phosphate [cytosol]. L-arabinose transport via ABC system (EC 3.6.3.17), encoded by WP_081999040.1 or (WP_027295566.1 and WP_044296302.1 and WP_081998968.1) or (WP_044292907.1 and WP_044296926.1 and WP_052431027.1).
- L-Arabinose [extracellular space] + H+ [extracellular space] <=> L-Arabinose [cytosol] + H+ [cytosol]. L-arabinose transport via proton symport, encoded by WP_027295269.1.
- Phosphoenolpyruvate [cytosol] + Arbutin [extracellular space] => Arbutin 6-phosphate [cytosol] + Pyruvate [cytosol]. Arbutin transport via PEPPyr PTS, encoded by WP_027296735.1 and WP_044293635.1 and WP_052430820.1.
- ATP [cytosol] + Calcium [cytosol] + H2O [cytosol] => ADP [cytosol] + H+ [cytosol] + Phosphate [cytosol] + Calcium [extracellular space]. Calcium efflux  via ABC system (EC 3.6.3, 3.6.3.8), encoded by WP_044297072.1.
- ATP [cytosol] + Cadmium [cytosol] + H2O [cytosol] => ADP [cytosol] + H+ [cytosol] + Phosphate [cytosol] + Cadmium [extracellular space]. Cadmium transport out via ABC system (EC 3.6.3.46), encoded by WP_044295875.1.
- ATP [cytosol] + H2O [cytosol] + Choline [extracellular space] => ADP [cytosol] + Choline [cytosol] + H+ [cytosol] + Phosphate [cytosol]. Choline transport via ABC system, encoded by WP_027296908.1 and WP_044295370.1.
- ATP [cytosol] + H2O [cytosol] + Choline sulfate [extracellular space] => ADP [cytosol] + H+ [cytosol] + Phosphate [cytosol] + Choline sulfate [cytosol]. Choline sulfate transport in via ABC system, no gene assigned.
- Citrate [extracellular space] + H+ [extracellular space] + Zinc [extracellular space] => Citrate [cytosol] + H+ [cytosol] + Zinc [cytosol]. Citrate transport in via Zn complex, no gene assigned.
- CoA [extracellular space] <=> CoA [cytosol]. COAt, no gene assigned.
- H+ [extracellular space] + Chromate [cytosol] => H+ [cytosol] + Chromate [extracellular space]. Chromate transport out via proton antiport, encoded by WP_044294563.1.
- D-Alanine [extracellular space] + H+ [extracellular space] <=> D-Alanine [cytosol] + H+ [cytosol]. D-alanine transport via proton symport, encoded by WP_044293895.1.
- H+ [extracellular space] + Dextrin [extracellular space] => H+ [cytosol] + Dextrin [cytosol]. Dextrin transport in via proton symport, no gene assigned.
- ATP [cytosol] + H2O [cytosol] + Cys-Gly [extracellular space] => ADP [cytosol] + Cys-Gly [cytosol] + H+ [cytosol] + Phosphate [cytosol]. Dipeptide transport via ABC system  cgly, encoded by WP_044293219.1 and WP_044293223.1 and WP_052430665.1 and WP_081820451.1.
- H+ [extracellular space] + D-Serine [extracellular space] <=> H+ [cytosol] + D-Serine [cytosol]. D-serine transport via proton symport, encoded by WP_044293895.1.
- Ethanolamine [extracellular space] + H+ [extracellular space] => Ethanolamine [cytosol] + H+ [cytosol]. Ethanolamine transport inout via proton symport, encoded by WP_027296496.1.
- ATP [cytosol] + H2O [cytosol] + Fe2+ [extracellular space] => ADP [cytosol] + Fe2+ [cytosol] + H+ [cytosol] + Phosphate [cytosol]. Iron (II) transport via ABC system, encoded by WP_044295948.1 or WP_044296730.1 or (WP_027296880.1 and WP_044296632.1).
- ATP [cytosol] + H2O [cytosol] + Fe3+ [extracellular space] => ADP [cytosol] + Fe3+ [cytosol] + H+ [cytosol] + Phosphate [cytosol]. Iron (III) transport via ABC system (EC 3.6.3.30), encoded by (WP_027294749.1 and WP_044289461.1 and WP_052431033.1) or (WP_027294749.1 and WP_044295176.1 and WP_052431033.1) or (WP_027294749.1 and WP_052431033.1 and WP_063837579.1) or (WP_044289461.1 and WP_044295610.1 and WP_052431033.1) or (WP_044295176.1 and WP_044295610.1 and WP_052431033.1) or (WP_044295610.1 and WP_052431033.1 and WP_063837579.1).
- Formate [extracellular space] + H+ [extracellular space] => Formate [cytosol] + H+ [cytosol]. Formate transport in via proton symport, encoded by WP_027296544.1.
- ATP [cytosol] + H2O [cytosol] + D-Galactose [extracellular space] => ADP [cytosol] + D-Galactose [cytosol] + H+ [cytosol] + Phosphate [cytosol]. D-galactose transport via ABC system (EC 3.6.3.17), encoded by WP_081820162.1 or (WP_027294051.1 and WP_027294052.1 and WP_081820162.1).
- Phosphoenolpyruvate [cytosol] + Galactitol [extracellular space] => Galactitol 1-phosphate [cytosol] + Pyruvate [cytosol]. Galactitol transport via PEP:Pyr PTS, no gene assigned.
- ATP [cytosol] + H2O [cytosol] + D-Glucose [extracellular space] => ADP [cytosol] + D-Glucose [cytosol] + H+ [cytosol] + Phosphate [cytosol]. D-glucose transport via ABC system (EC 3.6.3.17), encoded by WP_027293948.1 and WP_044288835.1 and WP_044297657.1.
- H+ [extracellular space] + D Gluconate [extracellular space] => H+ [cytosol] + D Gluconate [cytosol]. D gluconate transport via proton symport, encoded by WP_027292786.1.
- D-Gluconate [extracellular space] + H+ [extracellular space] <=> D-Gluconate [cytosol] + H+ [cytosol]. D-gluconate transport via proton symport, reversible, encoded by WP_027292786.1.
- Phosphoenolpyruvate [cytosol] + D-Glucose [extracellular space] => D-Glucose 6-phosphate [cytosol] + Pyruvate [cytosol]. D-glucose transport via PEP:Pyr PTS, encoded by WP_027296735.1 and WP_044293635.1 and WP_044295964.1.
- D-Glucuronate [extracellular space] + H+ [extracellular space] <=> D-Glucuronate [cytosol] + H+ [cytosol]. D-glucuronate transport via proton symport, reversible, encoded by WP_044295298.1.
- ATP [cytosol] + H2O [cytosol] + L-Glutamate [extracellular space] => ADP [cytosol] + L-Glutamate [cytosol] + H+ [cytosol] + Phosphate [cytosol]. L-glutamate transport via ABC system (EC 3.6.3.21), encoded by WP_044296826.1 and WP_044296827.1.
- L-Glutamate [extracellular space] + H+ [extracellular space] <=> L-Glutamate [cytosol] + H+ [cytosol]. L glutamate transport via proton symport  reversible, encoded by WP_044294764.1.
- ATP [cytosol] + H2O [cytosol] + Beta-1,3/1,4-glucan (Barley, n=6, Glc beta1->3,4 Glc) [extracellular space] => ADP [cytosol] + H+ [cytosol] + Phosphate [cytosol] + Beta-1,3/1,4-glucan (Barley, n=6, Glc beta1->3,4 Glc) [cytosol]. Glucan transport via ATP transporter, no gene assigned.
- ATP [cytosol] + H2O [cytosol] + Beta-1,3/1,4-glucan (Barley, n=4, Glc beta1->3,4 Glc) [extracellular space] => ADP [cytosol] + H+ [cytosol] + Phosphate [cytosol] + Beta-1,3/1,4-glucan (Barley, n=4, Glc beta1->3,4 Glc) [cytosol]. Glucan transport via ATP transporter, no gene assigned.
- L-Glutamate [extracellular space] + Sodium [extracellular space] => L-Glutamate [cytosol] + Sodium [cytosol]. Na+/glutamate symport, encoded by WP_044295125.1.
- ATP [cytosol] + H2O [cytosol] + Glycine betaine [extracellular space] => ADP [cytosol] + Glycine betaine [cytosol] + H+ [cytosol] + Phosphate [cytosol]. Glycine betaine transport via ABC system, encoded by WP_027296908.1 and WP_044295370.1.
- Glycine betaine [extracellular space] + H+ [extracellular space] <=> Glycine betaine [cytosol] + H+ [cytosol]. Glycine betaine transport via proton symport, reversible, no gene assigned.
- ATP [cytosol] + H2O [cytosol] + Glycerol 3-phosphate [extracellular space] => ADP [cytosol] + Glycerol 3-phosphate [cytosol] + H+ [cytosol] + Phosphate [cytosol]. Sn-Glycerol 3-phosphate transport via ABC system (EC 3.6.3.20), encoded by (WP_027296428.1 and WP_044295724.1 and WP_044295728.1) or (WP_027295129.1 and WP_027295358.1 and WP_044288835.1 and WP_044289682.1).
- H+ [periplasm] + Hexadecanoate (n-C16:0) [periplasm] => H+ [cytosol] + Hexadecanoate (n-C16:0) [cytosol]. Hexadecanoate transport via proton symport, encoded by WP_027296687.1.
- H+ [extracellular space] + Hydroquinone [extracellular space] <=> H+ [cytosol] + Hydroquinone [cytosol]. Hydroquinone transport inout via proton symport, no gene assigned.
- H+ [extracellular space] + L-Isoleucine [extracellular space] <=> H+ [cytosol] + L-Isoleucine [cytosol]. L isoleucine reversible transport via proton symport, encoded by WP_027294828.1 and WP_044295777.1.
- ATP [cytosol] + H2O [cytosol] + Myo-Inositol [extracellular space] => ADP [cytosol] + H+ [cytosol] + Myo-Inositol [cytosol] + Phosphate [cytosol]. Inositol transport in via ABC transport, encoded by WP_027293948.1 and WP_027296876.1 and WP_044296634.1 and WP_044296822.1.
- H+ [extracellular space] + Myo-Inositol [extracellular space] <=> H+ [cytosol] + Myo-Inositol [cytosol]. Inositol transport in via proton symport, no gene assigned.
- ATP [cytosol] + H2O [cytosol] + Potassium [extracellular space] => ADP [cytosol] + H+ [cytosol] + Potassium [cytosol] + Phosphate [cytosol]. Potassium ABC transporter (EC 3.6.3.12), encoded by WP_027293325.1 and WP_027293326.1 and WP_044296813.1.
- ATP [cytosol] + H2O [cytosol] + Lactose [extracellular space] => ADP [cytosol] + H+ [cytosol] + Lactose [cytosol] + Phosphate [cytosol]. Lactose transport via ABC system (import), encoded by (WP_027295151.1 and WP_027296428.1 and WP_044296177.1) or (WP_027296896.1 and WP_027296897.1 and WP_052430971.1).
- H+ [extracellular space] + L-Leucine [extracellular space] <=> H+ [cytosol] + L-Leucine [cytosol]. L leucine reversible transport via proton symport, encoded by WP_027294828.1 and WP_044295777.1.
- ATP [cytosol] + H2O [cytosol] + Laminaribiose [extracellular space] => ADP [cytosol] + H+ [cytosol] + Phosphate [cytosol] + Laminaribiose [cytosol]. Laminoribiose transport via ABC-transporter, no gene assigned.
- L-Lactate [cytosol] + Sodium [cytosol] + 2 H+ [extracellular space] + L-Malate [extracellular space] => 2 H+ [cytosol] + L-Malate [cytosol] + L-Lactate [extracellular space] + Sodium [extracellular space]. Malate HNa lactate antiporter, encoded by WP_044295786.1.
- ATP [cytosol] + H2O [cytosol] + Maltose [extracellular space] => ADP [cytosol] + H+ [cytosol] + Maltose [cytosol] + Phosphate [cytosol]. Maltose transport via ABC system (EC 3.6.3.19), encoded by (WP_027293435.1 and WP_052431076.1 and WP_081820115.1) or (WP_027293948.1 and WP_044288835.1 and WP_044297657.1) or (WP_044293795.1 and WP_044294180.1 and WP_044294184.1) or (WP_044293795.1 and WP_044294180.1 and WP_044296179.1) or (WP_027295129.1 and WP_027295358.1 and WP_044288835.1 and WP_044289682.1).
- ATP [cytosol] + H2O [cytosol] + Maltoheptaose [extracellular space] => ADP [cytosol] + H+ [cytosol] + Maltoheptaose [cytosol] + Phosphate [cytosol]. MALTHPabc, encoded by WP_027293948.1 and WP_044288835.1 and WP_044297657.1.
- ATP [cytosol] + H2O [cytosol] + Mannotetraose [extracellular space] => ADP [cytosol] + H+ [cytosol] + Phosphate [cytosol] + Mannotetraose [cytosol]. Mannotetraose transport via ABC transporter, no gene assigned.
- ATP [cytosol] + H2O [cytosol] + Magnesium [extracellular space] => ADP [cytosol] + H+ [cytosol] + Magnesium [cytosol] + Phosphate [cytosol]. Magnesium transport via ABC system (EC 3.6.3.2), encoded by WP_027294177.1.
- Magnesium [extracellular space] => Magnesium [cytosol]. Magnesium transport in/out via permease (no H+), encoded by WP_052430640.1.
- H+ [extracellular space] + Mn2+ [extracellular space] => H+ [cytosol] + Mn2+ [cytosol]. Manganese transport in via proton symport, encoded by WP_044297882.1.
- H+ [extracellular space] + Nitrate [extracellular space] => H+ [cytosol] + Nitrate [cytosol]. Nitrate transport in via proton symport, no gene assigned.
- H+ [periplasm] + Undecaprenyl diphosphate galactose-rhamnose-mannose-abequose-acetyl [cytosol] => H+ [cytosol] + Undecaprenyl diphosphate galactose-rhamnose-mannose-abequose-acetyl [periplasm]. O-antigen unit (O5) translocase, no gene assigned.
- Undecaprenyl diphosphate galactose-rhamnose-mannose-abequose-acetyl [periplasm] => Undecaprenyl diphosphate galactose-rhamnose-mannose-abequose-acetyl [extracellular space]. O-antigen unit (O5) translocase, no gene assigned.
- H+ [periplasm] + Octadecenoate (n-C18:1) [periplasm] => H+ [cytosol] + Octadecenoate (n-C18:1) [cytosol]. Octadecenoate transport via proton symport, no gene assigned.
- ATP [cytosol] + H2O [cytosol] + Phosphate [extracellular space] => ADP [cytosol] + H+ [cytosol] + 2 Phosphate [cytosol]. Phosphate transport via ABC system (EC 3.6.3.27), encoded by WP_027293996.1 or (WP_027293994.1 and WP_027293996.1 and WP_052430993.1 and WP_081999019.1).
- 3 Sodium [extracellular space] + Phosphate [extracellular space] => 3 Sodium [cytosol] + Phosphate [cytosol]. Phosphate transport in/out via three Na+ symporter, encoded by WP_044289684.1.
- ATP [cytosol] + H2O [cytosol] + L-Proline [extracellular space] => ADP [cytosol] + H+ [cytosol] + Phosphate [cytosol] + L-Proline [cytosol]. L-proline transport via ABC system, encoded by (WP_027292265.1 and WP_044294137.1) or (WP_027296908.1 and WP_044295370.1).
- H+ [extracellular space] + Riboflavin [extracellular space] => H+ [cytosol] + Riboflavin [cytosol]. Riboflavin transport in via proton symport, encoded by WP_027296466.1.
- 3 H+ [cytosol] + NAD+ [cytosol] + Ferredoxin (reduced form 4:2) [cytosol] => NADH [cytosol] + 2 H+ [extracellular space] + Ferredoxin (oxidized form 4:2) [cytosol]. Ferredoxin:NAD oxidoreductase ( 2 protons traslocation), encoded by WP_027294668.1 and WP_027294670.1 and WP_044297019.1 and WP_044297020.1 and WP_044297021.1 and WP_044297022.1.
- Phosphoenolpyruvate [cytosol] + Salicin [extracellular space] => Pyruvate [cytosol] + Salicin 6-phosphate [cytosol]. Salicin transport via PEP:Pyr PTS, encoded by WP_027296735.1 and WP_044293635.1 and WP_052430820.1.
- H+ [extracellular space] + Sulfate [extracellular space] => H+ [cytosol] + Sulfate [cytosol]. Sulfate transport in via proton symport, encoded by WP_044295350.1.
- Sulfur [extracellular space] <=> Sulfur [cytosol]. Sulfur diffusion, spontaneous (no gene).
- Phosphoenolpyruvate [cytosol] + Sucrose [extracellular space] => Pyruvate [cytosol] + Sucrose 6-phosphate [cytosol]. Sucrose transport via PEP:Pyr PTS, encoded by WP_027296735.1 and WP_044293635.1 and WP_044293846.1.
- ATP [cytosol] + H2O [cytosol] + Sucrose [periplasm] => ADP [cytosol] + H+ [cytosol] + Phosphate [cytosol] + Sucrose [cytosol]. Sucrose ABC transporter (periplasm), encoded by WP_027294590.1 and WP_027295924.1 and WP_044295063.1 and WP_044297611.1.
- ATP [cytosol] + H2O [cytosol] + Trehalose [extracellular space] => ADP [cytosol] + H+ [cytosol] + Phosphate [cytosol] + Trehalose [cytosol]. Trehalose  transport via ABC system, encoded by WP_027293948.1 and WP_044288835.1 and WP_044297657.1.
- Phosphoenolpyruvate [cytosol] + Trehalose [extracellular space] => Pyruvate [cytosol] + Alpha,alpha'-Trehalose 6-phosphate [cytosol]. Trehalose transport via PEP:Pyr PTS (EC 2.7.1.69), no gene assigned.
- H+ [extracellular space] + Uracil [extracellular space] => H+ [cytosol] + Uracil [cytosol]. Uracil transport in via proton symport, encoded by WP_027296505.1.
- H+ [extracellular space] + L-Valine [extracellular space] <=> H+ [cytosol] + L-Valine [cytosol]. L valine reversible transport via proton symport, encoded by WP_027294828.1 and WP_044295777.1.
- H+ [extracellular space] + Xanthine [extracellular space] => H+ [cytosol] + Xanthine [cytosol]. Xanthine transport in via proton symport, encoded by WP_044296090.1 or WP_044297077.1.
- ATP [cytosol] + H2O [cytosol] + Xylotriose [extracellular space] => ADP [cytosol] + H+ [cytosol] + Phosphate [cytosol] + Xylotriose [cytosol]. Xylotriose ABC transport, no gene assigned.
- ATP [cytosol] + H2O [cytosol] + D-Xylose [extracellular space] => ADP [cytosol] + H+ [cytosol] + Phosphate [cytosol] + D-Xylose [cytosol]. D-xylose transport via ABC system, encoded by (WP_027292942.1 and WP_044295720.1 and WP_044296331.1) or (WP_027293948.1 and WP_044288835.1 and WP_044297657.1) or (WP_044294034.1 and WP_044296302.1 and WP_044297738.1).
- ATP [cytosol] + H2O [cytosol] + Xylan (4 backbone units, 1 glcur side chain) [extracellular space] => ADP [cytosol] + H+ [cytosol] + Phosphate [cytosol] + Xylan (4 backbone units, 1 glcur side chain) [cytosol]. Oligo-xylan ABC transport, no gene assigned.
- ATP [cytosol] + H2O [cytosol] + Xylobiose [extracellular space] => ADP [cytosol] + H+ [cytosol] + Phosphate [cytosol] + Xylobiose [cytosol]. Xylobiose ABC transport, no gene assigned.
- ATP [cytosol] + H2O [cytosol] + Co2+ [extracellular space] => ADP [cytosol] + Co2+ [cytosol] + H+ [cytosol] + Phosphate [cytosol]. Cobalt transport via ABC system, encoded by (WP_027296303.1 and WP_027296305.1 and WP_044293905.1) or (WP_027296938.1 and WP_044289789.1 and WP_044296595.1).
- Co2+ [cytosol] <=> Co2+ [extracellular space]. Cobalt (Co+2) transport via diffusion (extracellular to cytoplasm), encoded by WP_052430640.1.
- ATP [cytosol] + H2O [cytosol] + Cu2+ [extracellular space] => ADP [cytosol] + Cu2+ [cytosol] + H+ [cytosol] + Phosphate [cytosol]. Copper transport via ABC system (EC 3.6.3.4), no gene assigned.
- ATP [cytosol] + Cu2+ [cytosol] + H2O [cytosol] => ADP [cytosol] + H+ [cytosol] + Phosphate [cytosol] + Cu2+ [extracellular space]. Copper export via ATPase (EC 3.6.3.4), encoded by WP_052430882.1.
- H+ [extracellular space] + Nitrite [extracellular space] <=> H+ [cytosol] + Nitrite [cytosol]. Nitrite transport in via proton symport, reversible, encoded by WP_027296544.1 or WP_044297067.1.
- Nitrite [cytosol] + H+ [extracellular space] => H+ [cytosol] + Nitrite [extracellular space]. Nitrite transport out via proton antiport, encoded by WP_027296544.1.
- ATP [cytosol] + H2O [cytosol] + D-Ribose [extracellular space] => ADP [cytosol] + H+ [cytosol] + Phosphate [cytosol] + D-Ribose [cytosol]. D-ribose transport via ABC system (EC 3.6.3.17), encoded by (WP_027293948.1 and WP_044288835.1 and WP_044297657.1) or (WP_027295674.1 and WP_027295676.1 and WP_027295677.1 and WP_027295872.1) or (WP_044293823.1 and WP_044296339.1 and WP_044297543.1 and WP_052377653.1).
- ATP [cytosol] + H2O [cytosol] + D-Ribose [cytosol] => ADP [cytosol] + H+ [cytosol] + Phosphate [cytosol] + D-Ribose [extracellular space]. D ribose transport out via ABC system, encoded by WP_044293823.1 and WP_044296339.1 and WP_044297543.1 and WP_052377653.1.